One subsystem of KBase model GCF_000014745.1, a genome-scale metabolic model of Maricaulis maris MCS10: 9 reactions and 9 genes.
The model file names no subsystems; reactions are grouped by the subsystem or pathway that their identifiers have in BiGG, VMH, KEGG or MetaCyc, so a group may be only a fragment of its pathway.

1. NADPH:NAD+ oxidoreductase (B-specific), EC 1.6.1.1, 1.6.1.2, 1.6.1.3
   NAD + NADPH <-> NADH + NADP  (cytosol)
   Genes: (MMAR10_RS13160 and MMAR10_RS13155) or MMAR10_RS13165
   KEGG R00112

2. ATP:NAD+ 2'-phosphotransferase, EC 2.7.1.23
   ATP + NAD <-> NADP + ADP + H+  (cytosol)
   Genes: MMAR10_RS09565
   KEGG R00104

3. L-aspartate:oxygen oxidoreductase, EC 1.4.3.16
   O2 + L-Aspartate -> H2O2 + H+ + Iminoaspartate  (cytosol)
   Genes: MMAR10_RS04095
   KEGG R00481

4. glycerone phosphate:iminosuccinate alkyltransferase (cyclizing), EC 2.5.1.72
   Glycerone-phosphate + Iminoaspartate -> 2 H2O + Phosphate + Quinolinate  (cytosol)
   Genes: MMAR10_RS04100
   KEGG R04292

5. Nicotinate-nucleotide:pyrophosphate phosphoribosyltransferase (carboxylating), EC 2.4.2.19
   H+ + PRPP + Quinolinate -> CO2 + PPi + Nicotinate ribonucleotide  (cytosol)
   Genes: MMAR10_RS04090
   KEGG R03348

6. ATP:nicotinamide-nucleotide adenylyltransferase, EC 2.7.7.1, 2.7.7.18
   ATP + Nicotinate ribonucleotide <-> PPi + Deamido-NAD  (cytosol)
   Genes: MMAR10_RS14395
   KEGG R03005

7. Deamido-NAD+:L-glutamine amido-ligase (AMP-forming), EC 6.3.5.1
   H2O + ATP + L-Glutamine + Deamido-NAD -> NAD + PPi + AMP + L-Glutamate + 2 H+  (cytosol)
   Genes: MMAR10_RS05095
   KEGG R00257

8. deamido-NAD+:ammonia ligase (AMP-forming), EC 6.3.1.5, 6.3.5.1
   ATP + NH3 + Deamido-NAD -> NAD + PPi + AMP + 2 H+  (cytosol)
   Genes: MMAR10_RS05095
   KEGG R00189

9. Nicotinate D-ribonucleotide:diphosphate phosphoribosyltransferase, EC 2.4.2.11
   PRPP + Niacin -> PPi + Nicotinate ribonucleotide  (cytosol)
   KEGG R01724

Genes: MMAR10_RS04100, MMAR10_RS05095, MMAR10_RS04090, MMAR10_RS14395, MMAR10_RS13160, MMAR10_RS13155, MMAR10_RS13165, MMAR10_RS09565, MMAR10_RS04095

Subsystem: Nicotinate and nicotinamide metabolism